One subsystem of GCF_019131515.1 (pascalaldo/bigg_models_data), a genome-scale metabolic model of an organism or community that the file does not name: 8 reactions and 3 genes.
The model file names no subsystems; reactions are grouped by the subsystem or pathway that their identifiers have in BiGG, VMH, KEGG or MetaCyc, so a group may be only a fragment of its pathway.

1. L Alaninylglutamate  LalaLglu  transport via ABC system  periplasm
   L-alanine-L-glutamate [periplasm] + ATP [cytosol] + H2O [cytosol] -> L-alanine-L-glutamate [cytosol] + ADP [cytosol] + H+ [cytosol] + Phosphate [cytosol]
   Genes: CLOINNGCF_019131515_15020 or (CLOINNGCF_019131515_15015 and CLOINNGCF_019131515_15020)

2. Beta alanyl L alanine transport via ABC system  periplasm
   ATP [cytosol] + Beta alanylL alanine [periplasm] + H2O [cytosol] -> ADP [cytosol] + Beta alanylL alanine [cytosol] + H+ [cytosol] + Phosphate [cytosol]
   Genes: CLOINNGCF_019131515_15020 or (CLOINNGCF_019131515_15015 and CLOINNGCF_019131515_15020)

3. Beta alanyl beta alanine transport via ABC system  periplasm
   ATP [cytosol] + Beta alanyl beta alanine [periplasm] + H2O [cytosol] -> ADP [cytosol] + Beta alanyl beta alanine [cytosol] + H+ [cytosol] + Phosphate [cytosol]
   Genes: CLOINNGCF_019131515_15020 or (CLOINNGCF_019131515_15015 and CLOINNGCF_019131515_15020)

4. Beta alanyl L glycine transport via ABC system  periplasm
   ATP [cytosol] + Beta alanylL glycine [periplasm] + H2O [cytosol] -> ADP [cytosol] + Beta alanylL glycine [cytosol] + H+ [cytosol] + Phosphate [cytosol]
   Genes: CLOINNGCF_019131515_15020 or (CLOINNGCF_019131515_15015 and CLOINNGCF_019131515_15020)

5. Beta alanyl L leucine transport via ABC system  periplasm
   ATP [cytosol] + Beta alanylL leucine [periplasm] + H2O [cytosol] -> ADP [cytosol] + Beta alanylL leucine [cytosol] + H+ [cytosol] + Phosphate [cytosol]
   Genes: CLOINNGCF_019131515_15020 or (CLOINNGCF_019131515_15015 and CLOINNGCF_019131515_15020)

6. Beta alanyl L alanine transport via ABC system  periplasm
   ATP [cytosol] + Beta Alaninamide [periplasm] + H2O [cytosol] -> ADP [cytosol] + Beta Alaninamide [cytosol] + H+ [cytosol] + Phosphate [cytosol]
   Genes: CLOINNGCF_019131515_15020 or (CLOINNGCF_019131515_15015 and CLOINNGCF_019131515_15020)

7. Carnosine transport via ABC system  periplasm
   ATP [cytosol] + L-Carnosine [periplasm] + H2O [cytosol] -> ADP [cytosol] + L-Carnosine [cytosol] + H+ [cytosol] + Phosphate [cytosol]
   Genes: CLOINNGCF_019131515_15020 or (CLOINNGCF_019131515_15015 and CLOINNGCF_019131515_15020)

8. Urea transport via ABC system (periplasm)
   ATP [cytosol] + H2O [cytosol] + Urea [periplasm] -> ADP [cytosol] + H+ [cytosol] + Phosphate [cytosol] + Urea [cytosol]
   Genes: CLOINNGCF_019131515_16045

Subsystem: Transport, ABC system